Treponema_bryantii_NK4A124_[TrebryNK4A124_FD] (thh32/MiMiC2): Entner-Doudoroff pathway III (semi-phosphorylative)
Organism: Treponema bryantii NK4A124
4 reactions and 4 genes.

1. 2-phospho-D-glycerate hydro-lyase (phosphoenolpyruvate-forming) (rxn00459_c0), EC 4.2.1.11
   2-Phospho-D-glycerate ⇌ H2O + Phosphoenolpyruvate  (cytosol)
   Genes: scaffold00012_70350_69061

2. 2-Phospho-D-glycerate 2,3-phosphomutase (rxn01106_c0), EC 5.4.2.12
   2-Phospho-D-glycerate ⇌ 3-Phosphoglycerate  (cytosol)
   Genes: scaffold00012_67780_67037 or scaffold00017_17117_18718

3. 3-Phospho-D-erythronate hydro-lyase (rxn02936_c0), EC 4.2.1.11
   3-Phospho-D-erythronate ⇌ H2O + Phosphoenol-4-deoxy-3-tetrulosonate  (cytosol)
   Genes: scaffold00012_70350_69061

4. D-4-Hydroxy-2-oxoglutarate glyoxylate-lyase (rxn15044_c0), EC 4.1.1.112, 4.1.1.3, 7.2.4.2
   (2R)-2-hydroxy-4-oxopentanedioate ⇌ Glyoxalate + Pyruvate  (cytosol)
   Genes: scaffold00019_29765_28032